Peptidoglycan biosynthesis in an organism or community that the file does not name
Subsystem of unknown_taxon_SEED_model (freiburgermsu/CommScores), a genome-scale metabolic model of an organism or community that the file does not name. It holds 7 reactions and 10 genes.
The model file names no subsystems; reactions are grouped by the subsystem or pathway that their identifiers have in BiGG, VMH, KEGG or MetaCyc, so a group may be only a fragment of its pathway.

- ATP + Ala-Ala + UDP-N-acetylmuramoyl-L-alanyl-gamma-D-glutamyl-L-lysine -> ADP + Phosphate + H+ + UDPMurAc(oyl-L-Ala-D-gamma-Glu-L-Lys-D-Ala-D-Ala) in the cytosol. UDP-N-acetylmuramoyl-L-alanyl-D-glutamyl-L-lysine:alanyl-D-alanine (EC 6.3.2.10), encoded by EA_S1_assembly.RAST.CDS.1226 or EA_S1_assembly.RAST.CDS.1226_mRNA.
- Undecaprenylphosphate + UDPMurAc(oyl-L-Ala-D-gamma-Glu-L-Lys-D-Ala-D-Ala) <-> UMP + MurAc(oyl-L-Ala-D-gamma-Glu-L-Lys-D-Ala-D-Ala)-diphospho- undecaprenol in the cytosol. UDPMurAcoyl L Ala D gamma Glu L Lys D Ala D Ala undecaprenyl phosphate phospho N acetylmuramoyl pentapeptide transferase (EC 2.7.8.13), encoded by EA_S1_assembly.RAST.CDS.1225 or EA_S1_assembly.RAST.CDS.1225_mRNA.
- Undecaprenylphosphate + UDP-N-acetylmuramoyl-L-alanyl-D-glutamyl-6-carboxy-L-lysyl-D-alanyl- D-alanine <-> UMP + Undecaprenyl-diphospho-N-acetylmuramoyl-L-alanyl-D-glutamyl-meso-2-6-diaminopimeloyl-D-alanyl-D-alanine in the cytosol. UDP N acetylmuramoyl L alanyl gamma D glutamyl meso 2 6 diaminopimeloyl D alanyl D alanine undecaprenyl phosphate phospho N acetylmuramoyl pentapeptide transferase (EC 2.7.8.13), encoded by EA_S1_assembly.RAST.CDS.1225 or EA_S1_assembly.RAST.CDS.1225_mRNA.
- UDP-N-acetylglucosamine + Undecaprenyl-diphospho-N-acetylmuramoyl-L-alanyl-D-glutamyl-meso-2-6-diaminopimeloyl-D-alanyl-D-alanine <-> UDP + Undecaprenyl-diphospho-N-acetylmuramoyl--N-acetylglucosamine-L-ala-D-glu-meso-2-6-diaminopimeloyl-D-ala-D-ala in the cytosol. UDP N acetyl D glucosamine undecaprenyl diphospho N acetylmuramoyl L alanyl gamma D glutamyl meso 2 6 diaminopimeloyl D alanyl D alanine 4 beta N acetylglucosaminlytransferase (EC 2.4.1.227), encoded by EA_S1_assembly.RAST.CDS.1222 or EA_S1_assembly.RAST.CDS.1222_mRNA.
- UDP-N-acetylglucosamine + MurAc(oyl-L-Ala-D-gamma-Glu-L-Lys-D-Ala-D-Ala)-diphospho- undecaprenol <-> UDP + Undecaprenyl-diphospho-N-acetylmuramoyl-(N-acetylglucosamine)-L-alanyl-gamma-D-glutamyl-L-lysyl-D-alanyl-D-alanine in the cytosol. UDP N acetyl D glucosamine N acetyl alpha D muramyloyl L Ala gamma D Glu L Lys D Ala D Ala diphosphoundecaprenol 4 beta N acetylglucosaminlytransferase (EC 2.4.1.227), encoded by EA_S1_assembly.RAST.CDS.1222 or EA_S1_assembly.RAST.CDS.1222_mRNA.
- ATP + NH3 + Undecaprenyl-diphospho-N-acetylmuramoyl-(N-acetylglucosamine)-L-alanyl-gamma-D-glutamyl-L-lysyl-D-alanyl-D-alanine -> ADP + Phosphate + H+ + Undecaprenyl-diphospho-N-acetylmuramoyl-(N-acetylglucosamine)-L-alanyl-D-isoglutaminyl-L-lysyl-D-alanyl-D-alanine in the cytosol. Undecaprenyl diphospho N acetylmuramoyl N acetylglucosamine L alanyl gamma D glutamyl L lysyl D alanyl D alanine ammonia ligase ADP forming (EC 6.3.5.-), encoded by EA_S1_assembly.RAST.CDS.4266 or EA_S1_assembly.RAST.CDS.4266_mRNA.
- H2O + Bactoprenyl diphosphate -> Phosphate + 2 H+ + Undecaprenylphosphate in the cytosol. Undecaprenyl-diphosphate phosphohydrolase (EC 3.6.1.27), encoded by EA_S1_assembly.RAST.CDS.2154 or EA_S1_assembly.RAST.CDS.2154_mRNA.

Genes: EA_S1_assembly.RAST.CDS.1222, EA_S1_assembly.RAST.CDS.1222_mRNA, EA_S1_assembly.RAST.CDS.1225, EA_S1_assembly.RAST.CDS.1225_mRNA, EA_S1_assembly.RAST.CDS.4266, EA_S1_assembly.RAST.CDS.4266_mRNA, EA_S1_assembly.RAST.CDS.1226, EA_S1_assembly.RAST.CDS.1226_mRNA, EA_S1_assembly.RAST.CDS.2154, EA_S1_assembly.RAST.CDS.2154_mRNA